SRR9206027.asm1 (Gibbons-Lab/2021_microbiome_course_data): Murein Recycling
Organism: an organism or community that the file does not name
33 reactions and 17 genes.
The model file names no subsystems; reactions are grouped by the subsystem or pathway that their identifiers have in BiGG, VMH, KEGG or MetaCyc, so a group may be only a fragment of its pathway.

reaction | equation | compartment | EC | gene rule | PMID
ALAALAD: D-alanine-D-alanine dipeptidase | D-Alanyl-D-alanine + H2O -> 2 D-Alanine | cytosol | 3.4.13.22 | k141_162_165 | -
LALGP: L-alanyl-gamma-L-glutamate peptidase | L-alanine-L-glutamate + H2O -> L-Alanine + L-Glutamate | cytosol | 3.4.13.18 | k141_131_137 or k141_132_206 | -
MDDEP2pp: Murein D,D-endopeptidase (murein3px4p) (periplasm) | H2O + Two disacharide linked murein units, tripeptide crosslinked tetrapeptide (A2pm->D-ala) (middle of chain) -> Two linked disacharide tetrapeptide and tripeptide murein units (uncrosslinked, middle of chain) | periplasm | - | k141_132_224 or k141_153_39 or k141_98_84 | -
MLTGY2pp: Murein lytic transglycosylase (murein4p3p) (periplasm) | Two linked disacharide tetrapeptide and tripeptide murein units (uncrosslinked, middle of chain) -> N-Acetyl-D-glucosamine(anhydrous)N-Acetylmuramyl-tripeptide + N-Acetyl-D-glucosamine(anhydrous)N-Acetylmuramyl-tetrapeptide | periplasm | - | k141_118_114 or k141_132_221 or k141_99_73 | -
AGM3Pt2pp: GlcNAc-anhMurNAc tripeptide transport in via proton symport (periplasm) | N-Acetyl-D-glucosamine(anhydrous)N-Acetylmuramyl-tripeptide [periplasm] + H+ [periplasm] -> N-Acetyl-D-glucosamine(anhydrous)N-Acetylmuramyl-tripeptide [cytosol] + H+ [cytosol] | several | - | k141_162_96 | -
AGM3PA: N-Acetyl-D-glucosamine(anhydrous)N-Acetylmuramyl-tripeptide amidase | N-Acetyl-D-glucosamine(anhydrous)N-Acetylmuramyl-tripeptide + H2O -> L-alanine-D-glutamate-meso-2,6-diaminoheptanedioate + N-Acetyl-D-glucosamine(anhydrous)N-Acetylmuramic acid | cytosol | - | k141_39_79 | -
UM3PL: UDP-N-acetylmuramate:L-alanyl-gamma-D-glutamyl-meso-diaminopimelate ligase | L-alanine-D-glutamate-meso-2,6-diaminoheptanedioate + ATP + UDP-N-acetylmuramate -> ADP + H+ + Phosphate + UDP-N-acetylmuramoyl-L-alanyl-D-gamma-glutamyl-meso-2,6-diaminopimelate | cytosol | - | k141_120_138 | -
AGMH: N-Acetyl-D-glucosamine(anhydrous)N-Acetylmuramyl beta -1,4-N-acetylglucosaminidase | N-Acetyl-D-glucosamine(anhydrous)N-Acetylmuramic acid + H2O -> N-Acetyl-D-glucosamine + 1,6-anhydrous-N-Acetylmuramate | cytosol | - | k141_162_47 | -
ACGAMK: N-acetylglucosamine kinase | N-Acetyl-D-glucosamine + ATP -> N-Acetyl-D-glucosamine 6-phosphate + ADP + H+ | cytosol | 2.7.1.59 | - | -
ANHMK: 1,6-anhydrous-N-Acetylmuramate kinase | 1,6-anhydrous-N-Acetylmuramate + ATP + H2O -> N-acetylmuramate 6-phosphate + ADP + H+ | cytosol | - | - | -
AGM3PH: N-Acetyl-D-glucosamine(anhydrous)N-Acetylmuramyl-tripeptide beta -1,4-N-acetylglucosaminidase | N-Acetyl-D-glucosamine(anhydrous)N-Acetylmuramyl-tripeptide + H2O -> N-Acetyl-D-glucosamine + 1,6-anhydrous-N-Acetylmuramyl-tripeptide | cytosol | - | k141_162_47 | -
AM3PA: Anhydrous-N-Acetylmuramyl-tripeptide amidase | 1,6-anhydrous-N-Acetylmuramyl-tripeptide + H2O -> L-alanine-D-glutamate-meso-2,6-diaminoheptanedioate + 1,6-anhydrous-N-Acetylmuramate | cytosol | - | k141_39_79 | -
AGM4PApp: N-Acetyl-D-glucosamine(anhydrous)N-Acetylmuramyl-tetrapeptide amidase (periplasm) | N-Acetyl-D-glucosamine(anhydrous)N-Acetylmuramyl-tetrapeptide + H2O -> L-alanine-D-glutamate-meso-2,6-diaminoheptanedioate-D-alanine + N-Acetyl-D-glucosamine(anhydrous)N-Acetylmuramic acid | periplasm | - | k141_39_79 | -
4PCPpp: Tetrapeptide L,D-carboxypeptidase (periplasm) | L-alanine-D-glutamate-meso-2,6-diaminoheptanedioate-D-alanine + H2O -> L-alanine-D-glutamate-meso-2,6-diaminoheptanedioate + D-Alanine | periplasm | - | k141_153_39 | -
AGMt2pp: GlcNAc-anhMurNAc transport in via proton symport (periplasm) | N-Acetyl-D-glucosamine(anhydrous)N-Acetylmuramic acid [periplasm] + H+ [periplasm] -> N-Acetyl-D-glucosamine(anhydrous)N-Acetylmuramic acid [cytosol] + H+ [cytosol] | several | - | k141_162_96 | -
AGM4PCPpp: N-Acetyl-D-glucosamine(anhydrous)N-Acetylmuramyl-tetrapeptide L,D-carboxypeptidase (periplasmic) | N-Acetyl-D-glucosamine(anhydrous)N-Acetylmuramyl-tetrapeptide + H2O -> D-Alanine + N-Acetyl-D-glucosamine(anhydrous)N-Acetylmuramyl-tripeptide | periplasm | - | k141_153_39 | -
AGM4Pt2pp: GlcNAc-anhMurNAc tetrapeptide transport in via proton symport (periplasm) | N-Acetyl-D-glucosamine(anhydrous)N-Acetylmuramyl-tetrapeptide [periplasm] + H+ [periplasm] -> N-Acetyl-D-glucosamine(anhydrous)N-Acetylmuramyl-tetrapeptide [cytosol] + H+ [cytosol] | several | - | k141_162_96 | -
AGM4PA: N-Acetyl-D-glucosamine(anhydrous)N-Acetylmuramyl-tetrapeptide amidase | N-Acetyl-D-glucosamine(anhydrous)N-Acetylmuramyl-tetrapeptide + H2O -> L-alanine-D-glutamate-meso-2,6-diaminoheptanedioate-D-alanine + N-Acetyl-D-glucosamine(anhydrous)N-Acetylmuramic acid | cytosol | - | k141_39_79 | -
4PCP: Tetrapeptide L,D-carboxypeptidase | L-alanine-D-glutamate-meso-2,6-diaminoheptanedioate-D-alanine + H2O -> L-alanine-D-glutamate-meso-2,6-diaminoheptanedioate + D-Alanine | cytosol | - | k141_96_122 | -
UM4PL: UDP-N-acetylmuramate:L-alanyl-gamma-D-glutamyl-meso-diaminopimelate-D-alanine ligase | L-alanine-D-glutamate-meso-2,6-diaminoheptanedioate-D-alanine + ATP + UDP-N-acetylmuramate -> ADP + H+ + Phosphate + UDP-N-acetylmuramoyl-L-alanyl-D-gamma-glutamyl-meso-2,6-diaminopimelate-D-alanine | cytosol | - | k141_120_138 | -
UM4PCP: UDP-N-acetylmuramoyl-L-alanyl-D-gamma-glutamyl-meso-2,6-diaminopimelate-D-alanine L,D-carboxypeptidase | H2O + UDP-N-acetylmuramoyl-L-alanyl-D-gamma-glutamyl-meso-2,6-diaminopimelate-D-alanine -> D-Alanine + UDP-N-acetylmuramoyl-L-alanyl-D-gamma-glutamyl-meso-2,6-diaminopimelate | cytosol | - | k141_96_122 | -
AGM4PCP: N-Acetyl-D-glucosamine(anhydrous)N-Acetylmuramyl-tetrapeptide L,D-carboxypeptidase | N-Acetyl-D-glucosamine(anhydrous)N-Acetylmuramyl-tetrapeptide + H2O -> D-Alanine + N-Acetyl-D-glucosamine(anhydrous)N-Acetylmuramyl-tripeptide | cytosol | - | k141_96_122 | -
AGM4PH: N-Acetyl-D-glucosamine(anhydrous)N-Acetylmuramyl-tetrapeptide beta -1,4-N-acetylglucosaminidase | N-Acetyl-D-glucosamine(anhydrous)N-Acetylmuramyl-tetrapeptide + H2O -> N-Acetyl-D-glucosamine + 1,6-anhydrous-N-Acetylmuramyl-tetrapeptide | cytosol | - | k141_162_47 | -
AM4PA: Anhydrous-N-Acetylmuramyl-tetrapeptide amidase | 1,6-anhydrous-N-Acetylmuramyl-tetrapeptide + H2O -> L-alanine-D-glutamate-meso-2,6-diaminoheptanedioate-D-alanine + 1,6-anhydrous-N-Acetylmuramate | cytosol | - | k141_39_79 | -
AM4PCP: Anhydrous-N-Acetylmuramyl-tetrapeptide L,D-carboxypeptidase | 1,6-anhydrous-N-Acetylmuramyl-tetrapeptide + H2O -> D-Alanine + 1,6-anhydrous-N-Acetylmuramyl-tripeptide | cytosol | - | k141_96_122 | -
MDDEP3pp: Murein D,D-endopeptidase (murein5px4p) (periplasm) | H2O + Two disacharide linked murein units, pentapeptide crosslinked tetrapeptide (A2pm->D-ala) (middle of chain) -> Two linked disacharide pentapeptide and tetrapeptide murein units (uncrosslinked, middle of chain) | periplasm | - | k141_132_224 or k141_153_39 or k141_98_84 | -
MDDEP4pp: Murein D,D-endopeptidase (murein4px4px4p) (periplasm) | H2O + Three disacharide linked murein units (tetrapeptide crosslinked tetrapeptide (A2pm->D-ala) & tetrapeptide corsslinked tetrapeptide (A2pm->D-ala)) (middle of chain) -> Three disacharide linked murein units (tetrapeptide crosslinked tetrapeptide (A2pm->D-ala), one uncrosslinked tetrapaptide) (middle of chain) | periplasm | - | k141_132_224 or k141_153_39 or k141_98_84 | -
MLTGY4pp: Murein lytic transglycosylase (murein4px4p4p) (periplasm) | Three disacharide linked murein units (tetrapeptide crosslinked tetrapeptide (A2pm->D-ala), one uncrosslinked tetrapaptide) (middle of chain) -> N-Acetyl-D-glucosamine(anhydrous)N-Acetylmuramyl-tetrapeptide + Two disacharide linked murein units, tetrapeptide corsslinked tetrapeptide (A2pm->D-ala) (middle of chain) | periplasm | - | k141_118_114 or k141_132_221 or k141_99_73 | -
MDDEP1pp: Murein D,D-endopeptidase (murein4px4p) (periplasm) | H2O + Two disacharide linked murein units, tetrapeptide corsslinked tetrapeptide (A2pm->D-ala) (middle of chain) -> Two linked disacharide tetrapeptide murein units (uncrosslinked, middle of chain) | periplasm | - | k141_132_224 or k141_153_39 or k141_98_84 | -
MLTGY1pp: Murein lytic transglycosylase (murein4p4p) (periplasm) | Two linked disacharide tetrapeptide murein units (uncrosslinked, middle of chain) -> 2 N-Acetyl-D-glucosamine(anhydrous)N-Acetylmuramyl-tetrapeptide | periplasm | - | k141_118_114 or k141_132_221 or k141_99_73 | -
MLDEP1pp: Murein L,D-endopeptidase (murein3px3p) (periplasm) | H2O + Two disacharide linked murein units, tripeptide crosslinked tripeptide (A2pm->A2pm) (middle of chain) -> Two linked disacharide tripeptide murein units (uncrosslinked, middle of chain) | periplasm | - | k141_129_13 or k141_132_224 or k141_162_11 or k141_24_25 | -
MLTGY3pp: Murein lytic transglycosylase (murein3p3p) (periplasm) | Two linked disacharide tripeptide murein units (uncrosslinked, middle of chain) -> 2 N-Acetyl-D-glucosamine(anhydrous)N-Acetylmuramyl-tripeptide | periplasm | - | k141_118_114 or k141_132_221 or k141_99_73 | -
MLDEP2pp: Murein L,D-endopeptidase (murein5px3p) (periplasm) | H2O + Two disacharide linked murein units, pentapeptide corsslinked tripeptide (A2pm->A2pm) (middle of chain) -> Two linked disacharide pentapeptide and tripeptide murein units (uncrosslinked, middle of chain) | periplasm | - | k141_129_13 or k141_132_224 or k141_162_11 or k141_24_25 | -

Genes: k141_96_122, k141_153_39, k141_39_79, k141_162_47, k141_162_96, k141_162_165, k141_131_137, k141_132_206, k141_132_224, k141_98_84, k141_129_13, k141_162_11, k141_24_25, k141_118_114, k141_132_221, k141_99_73, k141_120_138